Cardiolipin Biosynthesis CL(i-12:0/i-20:0/i-24:0/i-22:0) (SMP0053969, PW054877)

Organism: Homo sapiens
Category: Disease

Description:
Cardiolipin (CL) is an important component of the inner mitochondrial membrane where it constitutes about 20% of the total lipid composition. It is essential for the optimal function of numerous enzymes that are involved in mitochondrial energy metabolism. (Wikipedia) Cardiolipin biosynthesis occurs mainly in the mitochondria, but there also exists an alternative synthesis route for CDP-diacylglycerol that takes place in the endoplasmic reticulum. This second route may supplement this pathway. All membrane-localized enzymes are coloured dark green in the image. First, dihydroxyacetone phosphate (or glycerone phosphate) from glycolysis is used by the cytosolic enzyme glycerol-3-phosphate dehydrogenase [NAD(+)] to synthesize sn-glycerol 3-phosphate. Second, the mitochondrial outer membrane enzyme glycerol-3-phosphate acyltransferase esterifies an acyl-group to the sn-1 position of sn-glycerol 3-phosphate to form 1-acyl-sn-glycerol 3-phosphate (lysophosphatidic acid or LPA). Third, the enzyme 1-acyl-sn-glycerol-3-phosphate acyltransferase converts LPA into phosphatidic acid (PA or 1,2-diacyl-sn-glycerol 3-phosphate) by esterifying an acyl-group to the sn-2 position of the glycerol backbone. PA is then transferred to the inner mitochondrial membrane to continue cardiolipin synthesis. Fourth, magnesium-dependent phosphatidate cytidylyltransferase catalyzes the conversion of PA into CDP-diacylglycerol. Fifth, CDP-diacylglycerol--glycerol-3-phosphate 3-phosphatidyltransferase synthesizes phosphatidylglycerophosphate (PGP). Sixth, phosphatidylglycerophosphatase and protein-tyrosine phosphatase dephosphorylates PGP to form phosphatidylglycerol (PG). Last, cardiolipin synthase catalyzes the synthesis of cardiolipin by transferring a phosphatidyl group from a second CDP-diacylglycerol to PG. It requires a divalent metal cation cofactor. Newly synthesized cardiolipins undergo remodeling, a process carried out by the enzyme tafazzin. A mutated tafazzin gene disrupts this post-synthetic remodeling and causes Barth syndrome (BTHS), an X-linked human disease (PMID: 16973164). BTHS patients seem to lack acyl specificity and consequently, many potential cardiolipin species can exist (PMID: 16226238).

Proteins:
Phosphatidate cytidylyltransferase 2 (CDS2, O95674); Cardiolipin synthase (CRLS1, Q9UJA2); CDP-diacylglycerol--glycerol-3-phosphate 3-phosphatidyltransferase, mitochondrial (PGS1, Q32NB8); Glycerol-3-phosphate acyltransferase 1, mitochondrial (GPAM, Q9HCL2); Glycerol-3-phosphate dehydrogenase [NAD(+)], cytoplasmic (GPD1, P21695); Phosphatidylglycerophosphatase and protein-tyrosine phosphatase 1 (PTPMT1, Q8WUK0); 1-acyl-sn-glycerol-3-phosphate acyltransferase epsilon (AGPAT5, Q9NUQ2)

Metabolites:
CDP-DG(i-12:0/i-20:0); CDP-DG(i-24:0/i-22:0); CL(i-12:0/i-20:0/i-24:0/i-22:0); Coenzyme A; Cytidine monophosphate; Cytidine triphosphate; Dihydroxyacetone phosphate; Glycerol 3-phosphate; Hydrogen Ion; Isododecanoyl-CoA; Isoeicosanoyl-CoA; LPA(i-12:0/0:0); NAD; NADH; PA(i-12:0/i-20:0); PG(i-12:0/i-20:0); PGP(i-12:0/i-20:0); Phosphate; Pyrophosphate; Water

Reactions and transport:
1. NADH + Dihydroxyacetone phosphate + Hydrogen Ion => NAD + Glycerol 3-phosphate; catalyst: Glycerol-3-phosphate dehydrogenase [NAD(+)], cytoplasmic (GPD1)
2. Isododecanoyl-CoA + Glycerol 3-phosphate => Coenzyme A + LPA(i-12:0/0:0); catalyst: Glycerol-3-phosphate acyltransferase 1, mitochondrial (GPAM)
3. LPA(i-12:0/0:0) + Isoeicosanoyl-CoA => Coenzyme A + PA(i-12:0/i-20:0); catalyst: 1-acyl-sn-glycerol-3-phosphate acyltransferase epsilon (AGPAT5)
4. Cytidine triphosphate + PA(i-12:0/i-20:0) => CDP-DG(i-12:0/i-20:0) + Pyrophosphate; catalyst: Phosphatidate cytidylyltransferase 2 (CDS2); EC 2.7.7.41
5. CDP-DG(i-12:0/i-20:0) + Glycerol 3-phosphate => Cytidine monophosphate + PGP(i-12:0/i-20:0); catalyst: CDP-diacylglycerol--glycerol-3-phosphate 3-phosphatidyltransferase, mitochondrial (PGS1); EC 2.7.8.5
6. Water + PGP(i-12:0/i-20:0) => Phosphate + PG(i-12:0/i-20:0); catalyst: Phosphatidylglycerophosphatase and protein-tyrosine phosphatase 1 (PTPMT1)
7. CDP-DG(i-24:0/i-22:0) + PG(i-12:0/i-20:0) => Cytidine monophosphate + CL(i-12:0/i-20:0/i-24:0/i-22:0); catalyst: Cardiolipin synthase (CRLS1)

Linked pathways:
Glycolysis via Dihydroxyacetone phosphate

References:
PMID 16678169, PMID 21173190, PMID 22409430, PMID 18238778, PMID 16460752, PMID 24549054, PMID 7772607, PMID 14702039, PMID 17974005